A KEGG organism pathway
Organism: Daphnia magna (water flea) (Eukaryotes > Animals > other Arthropods > Crustaceans)
Genes are placed on KEGG's reference pathway by orthology. The organism may not use every step.

Reaction sequence 1
Step 1: D-Fructose 6-phosphate => D-Glucosamine 6-phosphate. L-Glutamine + D-Fructose 6-phosphate <=> L-Glutamate + D-Glucosamine 6-phosphate (R00768, EC 2.6.1.16). Catalysed by glutamine---fructose-6-phosphate transaminase (isomerizing): 116921440.
Step 2: D-Glucosamine 6-phosphate => N-Acetyl-D-glucosamine 6-phosphate. Acetyl-CoA + D-Glucosamine 6-phosphate <=> CoA + N-Acetyl-D-glucosamine 6-phosphate (R02058, EC 2.3.1.4). Catalysed by glucosamine-phosphate N-acetyltransferase: Gnpnat (116924602).
Step 3: N-Acetyl-D-glucosamine 6-phosphate <=> N-Acetyl-alpha-D-glucosamine 1-phosphate (R08193, EC 5.4.2.3). Catalysed by phosphoacetylglucosamine mutase: nst (116927065).
Step 4: N-Acetyl-alpha-D-glucosamine 1-phosphate => UDP-N-acetyl-alpha-D-glucosamine. UTP + N-Acetyl-alpha-D-glucosamine 1-phosphate <=> Diphosphate + UDP-N-acetyl-alpha-D-glucosamine (R00416, EC 2.7.7.23). Catalysed by UDP-N-acetylglucosamine/UDP-N-acetylgalactosamine diphosphorylase: 116917865, 123470039.

Reaction sequence 2
Step 1: alpha-D-Glucose => alpha-D-Glucose 6-phosphate. ATP + alpha-D-Glucose <=> ADP + alpha-D-Glucose 6-phosphate (R01786, EC 2.7.1.1). Catalysed by hexokinase: Hex-A (116918335), 116930082.
Step 2: alpha-D-Glucose 6-phosphate => D-Glucose 1-phosphate. D-Glucose 1-phosphate <=> alpha-D-Glucose 6-phosphate (R00959, EC 5.4.2.2). Catalysed by phosphoglucomutase: Pgm1 (116924905); phosphoglucomutase / phosphopentomutase: 116934804, 123469359.
Step 3: D-Glucose 1-phosphate => UDP-glucose. UTP + D-Glucose 1-phosphate <=> Diphosphate + UDP-glucose (R00289, EC 2.7.7.9). Catalysed by UTP--glucose-1-phosphate uridylyltransferase: 116927191, 116933545.

Reaction sequence 3
Step 1: alpha-D-Galactose => alpha-D-Galactose 1-phosphate. ATP + alpha-D-Galactose <=> ADP + alpha-D-Galactose 1-phosphate (R01092, EC 2.7.1.6). Catalysed by galactokinase: 116919750.
Step 2: alpha-D-Galactose 1-phosphate => UDP-alpha-D-galactose. UDP-glucose + alpha-D-Galactose 1-phosphate <=> D-Glucose 1-phosphate + UDP-alpha-D-galactose (R00955, EC 2.7.7.12). Catalysed by UDPglucose--hexose-1-phosphate uridylyltransferase: Galt (116932430).

Reaction sequence 4
Step 1: GDP-mannose => GDP-4-dehydro-6-deoxy-D-mannose. GDP-mannose <=> GDP-4-dehydro-6-deoxy-D-mannose + H2O (R00888, EC 4.2.1.47). Catalysed by GDPmannose 4,6-dehydratase: Gmd (116916776).
Step 2: GDP-4-dehydro-6-deoxy-D-mannose => GDP-L-fucose. GDP-L-fucose + NADP+ <=> GDP-4-dehydro-6-deoxy-D-mannose + NADPH + H+ (R05692, EC 1.1.1.271). Catalysed by GDP-L-fucose synthase: Gmer (116925255).

Reaction sequence 5
Step 1: L-Fucose => L-Fucose 1-phosphate. ATP + L-Fucose <=> ADP + L-Fucose 1-phosphate (R03161, EC 2.7.1.52). Catalysed by fucokinase: 116924933.
Step 2: L-Fucose 1-phosphate => GDP-L-fucose. GTP + L-Fucose 1-phosphate <=> Diphosphate + GDP-L-fucose (R01951, EC 2.7.7.30). Catalysed by fucose-1-phosphate guanylyltransferase: 116919200.

Reaction sequence 6 (genes listed for only part of it)
Step 1: D-Fructose 6-phosphate <=> D-Mannose 6-phosphate. D-Mannose 6-phosphate <=> D-Fructose 6-phosphate (R00772, EC 5.3.1.8). Catalysed by mannose-6-phosphate isomerase: Mpi (116919493).
Step 2: D-Mannose 6-phosphate => D-Mannose 1-phosphate. Reaction R01818. No gene is listed for this step.
Step 3: D-Mannose 1-phosphate => GDP-mannose. GTP + D-Mannose 1-phosphate <=> Diphosphate + GDP-mannose (R00885, EC 2.7.7.13). Catalysed by mannose-1-phosphate guanylyltransferase: Gmppa (116917510), Gmppb (116918984).
Step 4: GDP-mannose => GDP-4-dehydro-6-deoxy-D-mannose. Reaction R00888 (Gmd), as in step 1 of reaction sequence 4.
Step 5: GDP-4-dehydro-6-deoxy-D-mannose => GDP-4-amino-4,6-dideoxy-alpha-D-mannose. Reaction R10460. No gene is listed for this step.

Reaction sequence 7 (genes listed for only part of it)
Step 1: UDP-glucose => UDP-glucuronate. UDP-glucose + H2O + 2 NAD+ <=> UDP-glucuronate + 2 NADH + 2 H+ (R00286, EC 1.1.1.22). Catalysed by UDPglucose 6-dehydrogenase: sgl (116915926).
Step 2: UDP-glucuronate => UDP-D-xylose. UDP-glucuronate <=> UDP-D-xylose + CO2 (R01384, EC 4.1.1.35). Catalysed by UDP-glucuronate decarboxylase: Uxs (116917928).
Step 3: UDP-D-xylose <=> UDP-L-arabinose. Reaction R01473. No gene is listed for this step.

Further reactions
- N-Acetyl-D-mannosamine 6-phosphate => N-Acetylneuraminate 9-phosphate. N-Acetylneuraminate 9-phosphate + Orthophosphate <=> N-Acetyl-D-mannosamine 6-phosphate + Phosphoenolpyruvate + H2O (R04435, EC 2.5.1.56, 2.5.1.57). Catalysed by sialic acid synthase: NANS (116933060).
- N-Acetylneuraminate <=> CMP-N-acetylneuraminate. CTP + N-Acetylneuraminate <=> Diphosphate + CMP-N-acetylneuraminate (R01117, EC 2.7.7.43). Catalysed by N-acylneuraminate/3-deoxy-D-glycero-D-galacto-nononate cytidylyltransferase: Csas (116924342).
- N-Acetyl-alpha-D-galactosamine 1-phosphate => UDP-N-acetyl-D-galactosamine. UTP + N-Acetyl-alpha-D-galactosamine 1-phosphate <=> Diphosphate + UDP-N-acetyl-D-galactosamine (R10183, EC 2.7.7.83). Catalysed by UDP-N-acetylglucosamine/UDP-N-acetylgalactosamine diphosphorylase: 116917865, 123470039.
- D-Mannose 6-phosphate => 3-Deoxy-D-glycero-D-galacto-non-2-ulopyranosonate 9-phosphate. Phosphoenolpyruvate + D-Mannose 6-phosphate + H2O <=> 3-Deoxy-D-glycero-D-galacto-non-2-ulopyranosonate 9-phosphate + Orthophosphate (R11439, EC 2.5.1.132). Catalysed by sialic acid synthase: NANS.
- 3-Deoxy-D-glycero-D-galacto-non-2-ulopyranosonate => CMP-3-deoxy-D-glycero-D-galacto-non-2-ulopyranosonate. CTP + 3-Deoxy-D-glycero-D-galacto-non-2-ulopyranosonate <=> Diphosphate + CMP-3-deoxy-D-glycero-D-galacto-non-2-ulopyranosonate (R11441, EC 2.7.7.92). Catalysed by N-acylneuraminate/3-deoxy-D-glycero-D-galacto-nononate cytidylyltransferase: Csas.
- myo-Inositol => D-Glucuronate. myo-Inositol + Oxygen <=> D-Glucuronate + H2O (R01184, EC 1.13.99.1). Catalysed by inositol oxygenase: 116932399.
- N-Acetyl-D-glucosamine => N-Acetyl-D-glucosamine 6-phosphate. ATP + N-Acetyl-D-glucosamine <=> ADP + N-Acetyl-D-glucosamine 6-phosphate (R01201, EC 2.7.1.59). Catalysed by N-acetylglucosamine kinase: 116920991, 123472557.
- D-Mannose => D-Mannose 6-phosphate. ATP + D-Mannose <=> ADP + D-Mannose 6-phosphate (R01326, EC 2.7.1.1). Catalysed by hexokinase: Hex-A, 116930082.
- UDP-glucose <=> UDP-alpha-D-galactose (R00291, EC 5.1.3.2). Catalysed by UDP-glucose 4-epimerase: 116928090, Gale (116929587).
- alpha-D-Glucose 6-phosphate <=> D-Fructose 6-phosphate (R13199, EC 5.3.1.9). Catalysed by glucose-6-phosphate isomerase: Pgi (116935227).
- D-Fructose => D-Fructose 6-phosphate. ATP + D-Fructose <=> ADP + D-Fructose 6-phosphate (R00760, EC 2.7.1.1). Catalysed by hexokinase: Hex-A, 116930082.
- D-Glucosamine => D-Glucosamine 6-phosphate. ATP + D-Glucosamine <=> ADP + D-Glucosamine 6-phosphate (R01961, EC 2.7.1.1). Catalysed by hexokinase: Hex-A, 116930082.
- N-Acetyl-D-galactosamine => N-Acetyl-alpha-D-galactosamine 1-phosphate. N-Acetyl-D-galactosamine + ATP <=> N-Acetyl-alpha-D-galactosamine 1-phosphate + ADP (R08967, EC 2.7.1.157). Catalysed by N-acetylgalactosamine kinase: 123474750.

The pathway described above: Biosynthesis of nucleotide sugars - Daphnia magna (water flea)
KEGG pathway dmk01250
Class: Pathway map

Modules complete in this genome
- UDP-Glc biosynthesis, Glc => UDP-Glc (M00549)
- UDP-Gal biosynthesis, Gal => UDP-Gal (M00554)
- UDP-GlcNAc biosynthesis, eukaryotes, Fru-6P => UDP-GlcNAc (M00892)
- GDP-L-Fuc biosynthesis, GDP-Man => GDP-L-Fuc (M01016)
- UDP-GlcNAc biosynthesis, GlcNAc => UDP-GlcNAc (M01003)
- GDP-L-Fuc biosynthesis, L-Fuc => GDP-L-Fuc (M01001)
